One subsystem of AGORA2 Escherichia coli KTE112, a genome-scale metabolic model of Escherichia coli KTE112, version 2.01: 9 reactions and 11 genes.

reaction | equation | compartment | EC | gene rule | PMID
Ferrochelatase, Cytosol | Fe2+ + Protoporphyrin -> 2 H+ + Protoheme | cytosol | - | WIC_RS22110 | -
Heme O synthase | Farnesyl diphosphate + H2O + Protoheme -> Heme O + Diphosphate | cytosol | 2.5.1.- | WIC_RS22340 | -
glutamate-1-semialdehyde aminotransferase | L-Glutamate 1-semialdehyde <-> 5-Amino-4-oxopentanoate | cytosol | 5.4.3.8 | WIC_RS23735 | -
Porphobilinogen Synthase | 2 5-Amino-4-oxopentanoate -> 2 H2O + H+ + Porphobilinogen | cytosol | 4.2.1.24 | WIC_RS22625 | -
Hydroxymethylbilane Synthase | H2O + 4 Porphobilinogen -> Hydroxymethylbilane + 4 Ammonium | cytosol | 2.5.1.61, 4.3.1.8 | WIC_RS04145 | -
Uroporphyrinogen-Iii Synthase | Hydroxymethylbilane -> H2O + Uroporphyrinogen III | cytosol | 4.2.1.75 | (WIC_RS04150 or WP_000026074.1) or (WP_001275878.1 or WIC_RS23000) | -
Uroporphyrinogen Decarboxylase (Uroporphyrinogen Iii) | 4 H+ + Uroporphyrinogen III -> 4 CO2 + Coproporphyrinogen III | cytosol | 4.1.1.37 | WIC_RS03185 | -
Coproporphyrinogen Oxidase (O2 Required) | Coproporphyrinogen III + 2 H+ + O2 -> 2 CO2 + 2 H2O + Protoporphyrinogen IX | cytosol | 1.3.3.3 | WIC_RS11200 | -
uroporphyrinogen decarboxylase (uroporphyrinogen I) | UroporphyrinogenI + 4 H+ -> 4 CO2 + Coproporphyrinogen I | cytosol | 4.1.1.37 | WIC_RS03185 | -

Subsystem: Heme synthesis